One subsystem of E. coli MG1655 (complicatedZ/CGP), a genome-scale metabolic model of an organism or community that the file does not name: 6 reactions and 8 genes.
The model file names no subsystems; reactions are grouped by the subsystem or pathway that their identifiers have in BiGG, VMH, KEGG or MetaCyc, so a group may be only a fragment of its pathway.

reaction | equation | compartment | EC | gene rule | PMID
sn-Glycero-3-phosphocholine glycerophosphohydrolase | H2O + Glycerophosphocholine → H+ + Glycerol-3-phosphate + Choline | cytosol | 3.1.4.2, 3.1.4.46 | JFOAJCFA_03622 | -
sn-Glycerol-3-phosphate:NADP+ 2-oxidoreductase | NADP + Glycerol-3-phosphate ⇌ NADPH + H+ + Glycerone-phosphate | cytosol | 1.1.1.94 | JFOAJCFA_03795 | -
sn-Glycerol-3-phosphate:NAD+ 2-oxidoreductase | NAD + Glycerol-3-phosphate ⇌ NADH + H+ + Glycerone-phosphate | cytosol | 1.1.1.8, 1.1.1.94 | JFOAJCFA_03795 | -
sn-Glycerol-3-phosphate:(acceptor) 2-oxidoreductase | FAD + H+ + Glycerol-3-phosphate ⇌ Glycerone-phosphate + FADH2 | cytosol | 1.1.5.3, 1.1.99.5 | JFOAJCFA_02374 or JFOAJCFA_02373 or JFOAJCFA_03598 | -
sn-Glycero-3-phosphoethanolamine glycerophosphohydrolase | H2O + Glycerophosphoethanolamine → H+ + Glycerol-3-phosphate + Aminoethanol | cytosol | 3.1.4.2, 3.1.4.46 | JFOAJCFA_03622 | -
ethanolamine ammonia-lyase (acetaldehyde-forming) | Aminoethanol → NH3 + Acetaldehyde | cytosol | 4.3.1.7 | JFOAJCFA_02577 or JFOAJCFA_02576 or JFOAJCFA_02587 | -

Subsystem: Glycerophospholipid metabolism